Metabolic pathways - Chelatococcus daeguensis (part 1 of 8)
KEGG pathway cdq01100
Organism: Chelatococcus daeguensis (Prokaryotes > Bacteria > Alphaproteobacteria > Chelatococcus)
The steps and any description are KEGG's general ones. This genome's genes are matched to them by orthology.
Class: Pathway map

[Fatty acid biosynthesis, elongation (module M00083, complete in this genome)]
1) Acetyl-[acyl-carrier protein] + Malonyl-[acyl-carrier protein] <=> Acetoacetyl-[acp]. Acetyl-[acyl-carrier protein] + Malonyl-[acyl-carrier protein] <=> Acetoacetyl-[acp] + CO2 + Acyl-carrier protein (R04355, EC 2.3.1.179, 2.3.1.41). Catalysed by 3-oxoacyl-[acyl-carrier-protein] synthase I: BOQ54_00200; 3-oxoacyl-[acyl-carrier-protein] synthase II: BOQ54_02270, BOQ54_02275, BOQ54_07590.
2) Acetoacetyl-[acp] <=> (3R)-3-Hydroxybutanoyl-[acyl-carrier protein]. (3R)-3-Hydroxybutanoyl-[acyl-carrier protein] + NADP+ <=> Acetoacetyl-[acp] + NADPH + H+ (R04533, EC 1.1.1.100). Catalysed by 3-oxoacyl-[acyl-carrier protein] reductase: BOQ54_00380, BOQ54_02265, BOQ54_03570, BOQ54_07580, BOQ54_07845, BOQ54_12365, fabG (BOQ54_13355), BOQ54_15475, BOQ54_15480.
3) (3R)-3-Hydroxybutanoyl-[acyl-carrier protein] <=> But-2-enoyl-[acyl-carrier protein]. (3R)-3-Hydroxybutanoyl-[acyl-carrier protein] <=> But-2-enoyl-[acyl-carrier protein] + H2O (R04428, EC 4.2.1.59). Catalysed by 3-hydroxyacyl-[acyl-carrier protein] dehydratase / trans-2-decenoyl-[acyl-carrier protein] isomerase: BOQ54_00195; 3-hydroxyacyl-[acyl-carrier-protein] dehydratase: BOQ54_02280, BOQ54_09250.
4) But-2-enoyl-[acyl-carrier protein] <=> Butyryl-[acp]. Butyryl-[acp] + NAD+ <=> But-2-enoyl-[acyl-carrier protein] + NADH + H+ (R04429, EC 1.3.1.9). Catalysed by enoyl-[acyl-carrier protein] reductase I: BOQ54_00205, BOQ54_06175. Alternatively: Butyryl-[acp] + NADP+ <=> But-2-enoyl-[acyl-carrier protein] + NADPH + H+ (R04430, EC 1.3.1.10). Catalysed by enoyl-[acyl-carrier protein] reductase I: BOQ54_00205, BOQ54_06175.
5) Butyryl-[acp] + Malonyl-[acyl-carrier protein] <=> 3-Oxohexanoyl-[acp]. Butyryl-[acp] + Malonyl-[acyl-carrier protein] <=> 3-Oxohexanoyl-[acp] + CO2 + Acyl-carrier protein (R04952, EC 2.3.1.179, 2.3.1.41). Catalysed by 3-oxoacyl-[acyl-carrier-protein] synthase I: BOQ54_00200; 3-oxoacyl-[acyl-carrier-protein] synthase II: BOQ54_02270, BOQ54_02275, BOQ54_07590.
6) 3-Oxohexanoyl-[acp] <=> (3R)-3-Hydroxyhexanoyl-[acyl-carrier protein]. (3R)-3-Hydroxyhexanoyl-[acyl-carrier protein] + NADP+ <=> 3-Oxohexanoyl-[acp] + NADPH + H+ (R04953, EC 1.1.1.100). Catalysed by 3-oxoacyl-[acyl-carrier protein] reductase: BOQ54_00380, BOQ54_02265, BOQ54_03570, BOQ54_07580, BOQ54_07845, BOQ54_12365, fabG, BOQ54_15475, BOQ54_15480.
7) (3R)-3-Hydroxyhexanoyl-[acyl-carrier protein] <=> trans-Hex-2-enoyl-[acp]. (3R)-3-Hydroxyhexanoyl-[acyl-carrier protein] <=> trans-Hex-2-enoyl-[acp] + H2O (R04954, EC 4.2.1.59). Catalysed by 3-hydroxyacyl-[acyl-carrier protein] dehydratase / trans-2-decenoyl-[acyl-carrier protein] isomerase: BOQ54_00195; 3-hydroxyacyl-[acyl-carrier-protein] dehydratase: BOQ54_02280, BOQ54_09250.
8) trans-Hex-2-enoyl-[acp] <=> Hexanoyl-[acp]. Hexanoyl-[acp] + NAD+ <=> trans-Hex-2-enoyl-[acp] + NADH + H+ (R04955, EC 1.3.1.9). Catalysed by enoyl-[acyl-carrier protein] reductase I: BOQ54_00205, BOQ54_06175. Alternatively: Hexanoyl-[acp] + NADP+ <=> trans-Hex-2-enoyl-[acp] + NADPH + H+ (R04956, EC 1.3.1.10). Catalysed by enoyl-[acyl-carrier protein] reductase I: BOQ54_00205, BOQ54_06175.
9) Hexanoyl-[acp] + Malonyl-[acyl-carrier protein] <=> 3-Oxooctanoyl-[acp]. Hexanoyl-[acp] + Malonyl-[acyl-carrier protein] <=> 3-Oxooctanoyl-[acp] + CO2 + Acyl-carrier protein (R04957, EC 2.3.1.179, 2.3.1.41). Catalysed by 3-oxoacyl-[acyl-carrier-protein] synthase I: BOQ54_00200; 3-oxoacyl-[acyl-carrier-protein] synthase II: BOQ54_02270, BOQ54_02275, BOQ54_07590.
10) 3-Oxooctanoyl-[acp] <=> (3R)-3-Hydroxyoctanoyl-[acyl-carrier protein]. (3R)-3-Hydroxyoctanoyl-[acyl-carrier protein] + NADP+ <=> 3-Oxooctanoyl-[acp] + NADPH + H+ (R04536, EC 1.1.1.100). Catalysed by 3-oxoacyl-[acyl-carrier protein] reductase: BOQ54_00380, BOQ54_02265, BOQ54_03570, BOQ54_07580, BOQ54_07845, BOQ54_12365, fabG, BOQ54_15475, BOQ54_15480.
11) (3R)-3-Hydroxyoctanoyl-[acyl-carrier protein] <=> trans-Oct-2-enoyl-[acp]. (3R)-3-Hydroxyoctanoyl-[acyl-carrier protein] <=> trans-Oct-2-enoyl-[acp] + H2O (R04537, EC 4.2.1.59). Catalysed by 3-hydroxyacyl-[acyl-carrier protein] dehydratase / trans-2-decenoyl-[acyl-carrier protein] isomerase: BOQ54_00195; 3-hydroxyacyl-[acyl-carrier-protein] dehydratase: BOQ54_02280, BOQ54_09250.
12) trans-Oct-2-enoyl-[acp] <=> Octanoyl-[acp]. Octanoyl-[acp] + NAD+ <=> trans-Oct-2-enoyl-[acp] + NADH + H+ (R04958, EC 1.3.1.9). Catalysed by enoyl-[acyl-carrier protein] reductase I: BOQ54_00205, BOQ54_06175. Alternatively: Octanoyl-[acp] + NADP+ <=> trans-Oct-2-enoyl-[acp] + NADPH + H+ (R04959, EC 1.3.1.10). Catalysed by enoyl-[acyl-carrier protein] reductase I: BOQ54_00205, BOQ54_06175.
13) Octanoyl-[acp] + Malonyl-[acyl-carrier protein] <=> 3-Oxodecanoyl-[acp]. Octanoyl-[acp] + Malonyl-[acyl-carrier protein] <=> 3-Oxodecanoyl-[acp] + CO2 + Acyl-carrier protein (R04960, EC 2.3.1.179, 2.3.1.41). Catalysed by 3-oxoacyl-[acyl-carrier-protein] synthase I: BOQ54_00200; 3-oxoacyl-[acyl-carrier-protein] synthase II: BOQ54_02270, BOQ54_02275, BOQ54_07590.
14) 3-Oxodecanoyl-[acp] <=> (3R)-3-Hydroxydecanoyl-[acyl-carrier protein]. (3R)-3-Hydroxydecanoyl-[acyl-carrier protein] + NADP+ <=> 3-Oxodecanoyl-[acp] + NADPH (R04534, EC 1.1.1.100). Catalysed by 3-oxoacyl-[acyl-carrier protein] reductase: BOQ54_00380, BOQ54_02265, BOQ54_03570, BOQ54_07580, BOQ54_07845, BOQ54_12365, fabG, BOQ54_15475, BOQ54_15480.
15) (3R)-3-Hydroxydecanoyl-[acyl-carrier protein] <=> trans-Dec-2-enoyl-[acp]. (3R)-3-Hydroxydecanoyl-[acyl-carrier protein] <=> trans-Dec-2-enoyl-[acp] + H2O (R04535, EC 4.2.1.59). Catalysed by 3-hydroxyacyl-[acyl-carrier protein] dehydratase / trans-2-decenoyl-[acyl-carrier protein] isomerase: BOQ54_00195; 3-hydroxyacyl-[acyl-carrier-protein] dehydratase: BOQ54_02280, BOQ54_09250.
16) trans-Dec-2-enoyl-[acp] <=> Decanoyl-[acp]. Decanoyl-[acp] + NAD+ <=> trans-Dec-2-enoyl-[acp] + NADH + H+ (R04961, EC 1.3.1.9). Catalysed by enoyl-[acyl-carrier protein] reductase I: BOQ54_00205, BOQ54_06175. Alternatively: Decanoyl-[acp] + NADP+ <=> trans-Dec-2-enoyl-[acp] + NADPH + H+ (R04962, EC 1.3.1.10). Catalysed by enoyl-[acyl-carrier protein] reductase I: BOQ54_00205, BOQ54_06175.
17) Decanoyl-[acp] + Malonyl-[acyl-carrier protein] <=> 3-Oxododecanoyl-[acp]. Decanoyl-[acp] + Malonyl-[acyl-carrier protein] <=> 3-Oxododecanoyl-[acp] + CO2 + Acyl-carrier protein (R04963, EC 2.3.1.179, 2.3.1.41). Catalysed by 3-oxoacyl-[acyl-carrier-protein] synthase I: BOQ54_00200; 3-oxoacyl-[acyl-carrier-protein] synthase II: BOQ54_02270, BOQ54_02275, BOQ54_07590.
18) 3-Oxododecanoyl-[acp] <=> (3R)-3-Hydroxydodecanoyl-[acyl-carrier protein]. (3R)-3-Hydroxydodecanoyl-[acyl-carrier protein] + NADP+ <=> 3-Oxododecanoyl-[acp] + NADPH + H+ (R04964, EC 1.1.1.100). Catalysed by 3-oxoacyl-[acyl-carrier protein] reductase: BOQ54_00380, BOQ54_02265, BOQ54_03570, BOQ54_07580, BOQ54_07845, BOQ54_12365, fabG, BOQ54_15475, BOQ54_15480.
19) (3R)-3-Hydroxydodecanoyl-[acyl-carrier protein] <=> trans-Dodec-2-enoyl-[acp]. (3R)-3-Hydroxydodecanoyl-[acyl-carrier protein] <=> trans-Dodec-2-enoyl-[acp] + H2O (R04965, EC 4.2.1.59). Catalysed by 3-hydroxyacyl-[acyl-carrier protein] dehydratase / trans-2-decenoyl-[acyl-carrier protein] isomerase: BOQ54_00195; 3-hydroxyacyl-[acyl-carrier-protein] dehydratase: BOQ54_02280, BOQ54_09250.
20) trans-Dodec-2-enoyl-[acp] <=> Dodecanoyl-[acyl-carrier protein]. Dodecanoyl-[acyl-carrier protein] + NAD+ <=> trans-Dodec-2-enoyl-[acp] + NADH + H+ (R04724, EC 1.3.1.9). Catalysed by enoyl-[acyl-carrier protein] reductase I: BOQ54_00205, BOQ54_06175. Alternatively: Dodecanoyl-[acyl-carrier protein] + NADP+ <=> trans-Dodec-2-enoyl-[acp] + NADPH + H+ (R04725, EC 1.3.1.10). Catalysed by enoyl-[acyl-carrier protein] reductase I: BOQ54_00205, BOQ54_06175.
21) Dodecanoyl-[acyl-carrier protein] + Malonyl-[acyl-carrier protein] <=> 3-Oxotetradecanoyl-[acp]. Dodecanoyl-[acyl-carrier protein] + Malonyl-[acyl-carrier protein] <=> 3-Oxotetradecanoyl-[acp] + CO2 + Acyl-carrier protein (R04726, EC 2.3.1.179, 2.3.1.41). Catalysed by 3-oxoacyl-[acyl-carrier-protein] synthase I: BOQ54_00200; 3-oxoacyl-[acyl-carrier-protein] synthase II: BOQ54_02270, BOQ54_02275, BOQ54_07590.
22) 3-Oxotetradecanoyl-[acp] <=> (3R)-3-Hydroxytetradecanoyl-[acyl-carrier protein]. (3R)-3-Hydroxytetradecanoyl-[acyl-carrier protein] + NADP+ <=> 3-Oxotetradecanoyl-[acp] + NADPH + H+ (R04566, EC 1.1.1.100). Catalysed by 3-oxoacyl-[acyl-carrier protein] reductase: BOQ54_00380, BOQ54_02265, BOQ54_03570, BOQ54_07580, BOQ54_07845, BOQ54_12365, fabG, BOQ54_15475, BOQ54_15480.
23) (3R)-3-Hydroxytetradecanoyl-[acyl-carrier protein] <=> trans-Tetradec-2-enoyl-[acp]. (3R)-3-Hydroxytetradecanoyl-[acyl-carrier protein] <=> trans-Tetradec-2-enoyl-[acp] + H2O (R04568, EC 4.2.1.59). Catalysed by 3-hydroxyacyl-[acyl-carrier protein] dehydratase / trans-2-decenoyl-[acyl-carrier protein] isomerase: BOQ54_00195; 3-hydroxyacyl-[acyl-carrier-protein] dehydratase: BOQ54_02280, BOQ54_09250.
24) trans-Tetradec-2-enoyl-[acp] <=> Tetradecanoyl-[acp]. Tetradecanoyl-[acp] + NAD+ <=> trans-Tetradec-2-enoyl-[acp] + NADH + H+ (R04966, EC 1.3.1.9). Catalysed by enoyl-[acyl-carrier protein] reductase I: BOQ54_00205, BOQ54_06175. Alternatively: Tetradecanoyl-[acp] + NADP+ <=> trans-Tetradec-2-enoyl-[acp] + NADPH + H+ (R04967, EC 1.3.1.10). Catalysed by enoyl-[acyl-carrier protein] reductase I: BOQ54_00205, BOQ54_06175.
25) Tetradecanoyl-[acp] + Malonyl-[acyl-carrier protein] <=> 3-Oxohexadecanoyl-[acp]. Tetradecanoyl-[acp] + Malonyl-[acyl-carrier protein] <=> 3-Oxohexadecanoyl-[acp] + CO2 + Acyl-carrier protein (R04968, EC 2.3.1.179, 2.3.1.41). Catalysed by 3-oxoacyl-[acyl-carrier-protein] synthase I: BOQ54_00200; 3-oxoacyl-[acyl-carrier-protein] synthase II: BOQ54_02270, BOQ54_02275, BOQ54_07590.
26) 3-Oxohexadecanoyl-[acp] <=> (3R)-3-Hydroxypalmitoyl-[acyl-carrier protein]. (3R)-3-Hydroxypalmitoyl-[acyl-carrier protein] + NADP+ <=> 3-Oxohexadecanoyl-[acp] + NADPH + H+ (R04543, EC 1.1.1.100). Catalysed by 3-oxoacyl-[acyl-carrier protein] reductase: BOQ54_00380, BOQ54_02265, BOQ54_03570, BOQ54_07580, BOQ54_07845, BOQ54_12365, fabG, BOQ54_15475, BOQ54_15480.
27) (3R)-3-Hydroxypalmitoyl-[acyl-carrier protein] <=> trans-Hexadec-2-enoyl-[acp]. (3R)-3-Hydroxypalmitoyl-[acyl-carrier protein] <=> trans-Hexadec-2-enoyl-[acp] + H2O (R04544, EC 4.2.1.59). Catalysed by 3-hydroxyacyl-[acyl-carrier protein] dehydratase / trans-2-decenoyl-[acyl-carrier protein] isomerase: BOQ54_00195; 3-hydroxyacyl-[acyl-carrier-protein] dehydratase: BOQ54_02280, BOQ54_09250.
28) trans-Hexadec-2-enoyl-[acp] <=> Hexadecanoyl-[acp]. Hexadecanoyl-[acp] + NAD+ <=> trans-Hexadec-2-enoyl-[acp] + NADH + H+ (R04969, EC 1.3.1.9). Catalysed by enoyl-[acyl-carrier protein] reductase I: BOQ54_00205, BOQ54_06175. Alternatively: Hexadecanoyl-[acp] + NADP+ <=> trans-Hexadec-2-enoyl-[acp] + NADPH + H+ (R04970, EC 1.3.1.10). Catalysed by enoyl-[acyl-carrier protein] reductase I: BOQ54_00205, BOQ54_06175.

[Citrate cycle (TCA cycle, Krebs cycle) (module M00009, complete in this genome)]
1) Acetyl-CoA + Oxaloacetate <=> Citrate. Citrate + CoA <=> Acetyl-CoA + H2O + Oxaloacetate (R00351, EC 2.3.3.1). Catalysed by citrate synthase: BOQ54_09270, BOQ54_18635, BOQ54_18640.
2) Citrate <=> Isocitrate. Citrate <=> cis-Aconitate + H2O (R01325, EC 4.2.1.3). Catalysed by aconitate hydratase: BOQ54_02290. Then: Isocitrate <=> cis-Aconitate + H2O (R01900, EC 4.2.1.3). Catalysed by aconitate hydratase: BOQ54_02290. Alternatively: Citrate <=> Isocitrate (R01324, EC 4.2.1.3). Catalysed by aconitate hydratase: BOQ54_02290.
3) Isocitrate <=> 2-Oxoglutarate. Isocitrate + NADP+ <=> Oxalosuccinate + NADPH + H+ (R01899, EC 1.1.1.42). Catalysed by isocitrate dehydrogenase: BOQ54_12000. Then: Oxalosuccinate <=> 2-Oxoglutarate + CO2 (R00268, EC 1.1.1.42). Catalysed by isocitrate dehydrogenase: BOQ54_12000. Alternatively: Isocitrate + NADP+ <=> 2-Oxoglutarate + CO2 + NADPH + H+ (R00267, EC 1.1.1.42). Catalysed by isocitrate dehydrogenase: BOQ54_12000.
4) 2-Oxoglutarate + Enzyme N6-(lipoyl)lysine => [Dihydrolipoyllysine-residue succinyltransferase] S-succinyldihydrolipoyllysine. 2-Oxoglutarate + Thiamin diphosphate <=> 3-Carboxy-1-hydroxypropyl-ThPP + CO2 (R00621, EC 1.2.4.2). Catalysed by 2-oxoglutarate dehydrogenase E1 component: BOQ54_01945. Then: 3-Carboxy-1-hydroxypropyl-ThPP + Enzyme N6-(lipoyl)lysine <=> [Dihydrolipoyllysine-residue succinyltransferase] S-succinyldihydrolipoyllysine + Thiamin diphosphate (R03316, EC 1.2.4.2). Catalysed by 2-oxoglutarate dehydrogenase E1 component: BOQ54_01945. Alternatively: 2-Oxoglutarate + Enzyme N6-(lipoyl)lysine <=> [Dihydrolipoyllysine-residue succinyltransferase] S-succinyldihydrolipoyllysine + CO2 (R01700, EC 1.2.4.2). Catalysed by 2-oxoglutarate dehydrogenase E1 component: BOQ54_01945.
5) [Dihydrolipoyllysine-residue succinyltransferase] S-succinyldihydrolipoyllysine => Succinyl-CoA + Enzyme N6-(dihydrolipoyl)lysine. Succinyl-CoA + Enzyme N6-(dihydrolipoyl)lysine <=> CoA + [Dihydrolipoyllysine-residue succinyltransferase] S-succinyldihydrolipoyllysine (R02570, EC 2.3.1.61). Catalysed by 2-oxoglutarate dehydrogenase E2 component (dihydrolipoamide succinyltransferase): BOQ54_01940.
6) Enzyme N6-(dihydrolipoyl)lysine <=> Enzyme N6-(lipoyl)lysine. Enzyme N6-(dihydrolipoyl)lysine + NAD+ <=> Enzyme N6-(lipoyl)lysine + NADH + H+ (R07618, EC 1.8.1.4). Catalysed by dihydrolipoyl dehydrogenase: BOQ54_01935, BOQ54_09400, BOQ54_12935.
7) Succinyl-CoA <=> Succinate. ATP + Succinate + CoA <=> ADP + Orthophosphate + Succinyl-CoA (R00405, EC 6.2.1.5). Catalysed by succinyl-CoA synthetase alpha subunit: BOQ54_01950; succinyl-CoA synthetase beta subunit: BOQ54_01955.
8) Succinate <=> Fumarate. Quinone + Succinate <=> Hydroquinone + Fumarate (R02164, EC 1.3.5.1). Catalysed by succinate dehydrogenase flavoprotein subunit: BOQ54_01995; succinate dehydrogenase iron-sulfur subunit: BOQ54_01990; succinate dehydrogenase cytochrome b subunit: BOQ54_02005; succinate dehydrogenase membrane anchor subunit: BOQ54_02000.
9) Fumarate <=> (S)-Malate. (S)-Malate <=> Fumarate + H2O (R01082, EC 4.2.1.2). Catalysed by fumarate hydratase, class I: BOQ54_14375; fumarate hydratase, class II: BOQ54_12530.
10) (S)-Malate <=> Oxaloacetate. (S)-Malate + NAD+ <=> Oxaloacetate + NADH + H+ (R00342, EC 1.1.1.37). Catalysed by malate dehydrogenase: BOQ54_01960.

[Valine/isoleucine biosynthesis, pyruvate => valine / 2-oxobutanoate => isoleucine (module M00019, complete in this genome)]
1) Pyruvate <=> (S)-2-Acetolactate. (S)-2-Acetolactate + CO2 <=> 2 Pyruvate (R00226, EC 2.2.1.6). Catalysed by acetolactate synthase I/II/III large subunit: BOQ54_01205, BOQ54_12470, BOQ54_17635, BOQ54_19010; acetolactate synthase I/III small subunit: BOQ54_12460.
2) (S)-2-Acetolactate <=> 3-Hydroxy-3-methyl-2-oxobutanoic acid (R05071, EC 1.1.1.86). Catalysed by ketol-acid reductoisomerase: BOQ54_12445.
3) 3-Hydroxy-3-methyl-2-oxobutanoic acid => (R)-2,3-Dihydroxy-3-methylbutanoate. (R)-2,3-Dihydroxy-3-methylbutanoate + NADP+ <=> 3-Hydroxy-3-methyl-2-oxobutanoic acid + NADPH + H+ (R04440, EC 1.1.1.86). Catalysed by ketol-acid reductoisomerase: BOQ54_12445.
- Alternative to steps 2-3: (S)-2-Acetolactate => (R)-2,3-Dihydroxy-3-methylbutanoate. (R)-2,3-Dihydroxy-3-methylbutanoate + NADP+ <=> (S)-2-Acetolactate + NADPH + H+ (R04439, EC 1.1.1.86). Catalysed by ketol-acid reductoisomerase: BOQ54_12445.
4) (R)-2,3-Dihydroxy-3-methylbutanoate <=> 3-Methyl-2-oxobutanoic acid. (R)-2,3-Dihydroxy-3-methylbutanoate <=> 3-Methyl-2-oxobutanoic acid + H2O (R04441, EC 4.2.1.9). Catalysed by dihydroxy-acid dehydratase: BOQ54_03495, BOQ54_08760.
5) 3-Methyl-2-oxobutanoic acid <=> L-Valine. L-Valine + 2-Oxoglutarate <=> 3-Methyl-2-oxobutanoic acid + L-Glutamate (R01214, EC 2.6.1.42). Catalysed by branched-chain amino acid aminotransferase: BOQ54_08650, BOQ54_13700.
6) New starting compound: 2-Oxobutanoate <=> (S)-2-Aceto-2-hydroxybutanoate. Pyruvate + 2-Oxobutanoate <=> (S)-2-Aceto-2-hydroxybutanoate + CO2 (R08648, EC 2.2.1.6). Catalysed by acetolactate synthase I/II/III large subunit: BOQ54_01205, BOQ54_12470, BOQ54_17635, BOQ54_19010; acetolactate synthase I/III small subunit: BOQ54_12460.
7) (S)-2-Aceto-2-hydroxybutanoate <=> (R)-3-Hydroxy-3-methyl-2-oxopentanoate (R05069, EC 1.1.1.86). Catalysed by ketol-acid reductoisomerase: BOQ54_12445.
8) (R)-3-Hydroxy-3-methyl-2-oxopentanoate => (R)-2,3-Dihydroxy-3-methylpentanoate. (R)-2,3-Dihydroxy-3-methylpentanoate + NADP+ <=> (R)-3-Hydroxy-3-methyl-2-oxopentanoate + NADPH + H+ (R05068, EC 1.1.1.86). Catalysed by ketol-acid reductoisomerase: BOQ54_12445.
9) (R)-2,3-Dihydroxy-3-methylpentanoate <=> (S)-3-Methyl-2-oxopentanoic acid. (R)-2,3-Dihydroxy-3-methylpentanoate <=> (S)-3-Methyl-2-oxopentanoic acid + H2O (R05070, EC 4.2.1.9). Catalysed by dihydroxy-acid dehydratase: BOQ54_03495, BOQ54_08760.
10) (S)-3-Methyl-2-oxopentanoic acid <=> L-Isoleucine. L-Isoleucine + 2-Oxoglutarate <=> (S)-3-Methyl-2-oxopentanoic acid + L-Glutamate (R02199, EC 2.6.1.42). Catalysed by branched-chain amino acid aminotransferase: BOQ54_08650, BOQ54_13700.

[De novo purine biosynthesis, PRPP + glutamine => IMP (module M00048, complete in this genome)]
1) 5-Phospho-alpha-D-ribose 1-diphosphate + L-Glutamine <=> 5-Phosphoribosylamine. 5-Phosphoribosylamine + Diphosphate + L-Glutamate <=> L-Glutamine + 5-Phospho-alpha-D-ribose 1-diphosphate + H2O (R01072, EC 2.4.2.14). Catalysed by amidophosphoribosyltransferase: BOQ54_07935.
2) 5-Phosphoribosylamine <=> 5'-Phosphoribosylglycinamide. ATP + 5-Phosphoribosylamine + Glycine <=> ADP + Orthophosphate + 5'-Phosphoribosylglycinamide (R04144, EC 6.3.4.13). Catalysed by phosphoribosylamine---glycine ligase: BOQ54_05515.
3) 5'-Phosphoribosylglycinamide <=> 5'-Phosphoribosyl-N-formylglycinamide. 10-Formyltetrahydrofolate + 5'-Phosphoribosylglycinamide <=> Tetrahydrofolate + 5'-Phosphoribosyl-N-formylglycinamide (R04325, EC 2.1.2.2). Catalysed by phosphoribosylglycinamide formyltransferase 1: BOQ54_10515.
4) 5'-Phosphoribosyl-N-formylglycinamide <=> 2-(Formamido)-N1-(5'-phosphoribosyl)acetamidine. ATP + 5'-Phosphoribosyl-N-formylglycinamide + L-Glutamine + H2O <=> ADP + Orthophosphate + 2-(Formamido)-N1-(5'-phosphoribosyl)acetamidine + L-Glutamate (R04463, EC 6.3.5.3). Catalysed by phosphoribosylformylglycinamidine synthase subunit PurS: BOQ54_04380; phosphoribosylformylglycinamidine synthase subunit PurQ / glutaminase: BOQ54_04375; phosphoribosylformylglycinamidine synthase subunit PurL: BOQ54_04365.
5) 2-(Formamido)-N1-(5'-phosphoribosyl)acetamidine <=> Aminoimidazole ribotide. ATP + 2-(Formamido)-N1-(5'-phosphoribosyl)acetamidine <=> ADP + Orthophosphate + Aminoimidazole ribotide (R04208, EC 6.3.3.1). Catalysed by phosphoribosylformylglycinamidine cyclo-ligase: BOQ54_10510.
6) Aminoimidazole ribotide <=> 5-Carboxyamino-1-(5-phospho-D-ribosyl)imidazole. ATP + Aminoimidazole ribotide + HCO3- <=> ADP + Orthophosphate + 5-Carboxyamino-1-(5-phospho-D-ribosyl)imidazole (R07404, EC 6.3.4.18). Catalysed by 5-(carboxyamino)imidazole ribonucleotide synthase: BOQ54_13960.
7) 5-Carboxyamino-1-(5-phospho-D-ribosyl)imidazole <=> 1-(5-Phospho-D-ribosyl)-5-amino-4-imidazolecarboxylate (R07405, EC 5.4.99.18). Catalysed by 5-(carboxyamino)imidazole ribonucleotide mutase: BOQ54_13955.
8) 1-(5-Phospho-D-ribosyl)-5-amino-4-imidazolecarboxylate <=> 1-(5'-Phosphoribosyl)-5-amino-4-(N-succinocarboxamide)-imidazole. ATP + 1-(5-Phospho-D-ribosyl)-5-amino-4-imidazolecarboxylate + L-Aspartate <=> ADP + Orthophosphate + 1-(5'-Phosphoribosyl)-5-amino-4-(N-succinocarboxamide)-imidazole (R04591, EC 6.3.2.6). Catalysed by phosphoribosylaminoimidazole-succinocarboxamide synthase: BOQ54_04385.
9) 1-(5'-Phosphoribosyl)-5-amino-4-(N-succinocarboxamide)-imidazole <=> 1-(5'-Phosphoribosyl)-5-amino-4-imidazolecarboxamide. 1-(5'-Phosphoribosyl)-5-amino-4-(N-succinocarboxamide)-imidazole <=> Fumarate + 1-(5'-Phosphoribosyl)-5-amino-4-imidazolecarboxamide (R04559, EC 4.3.2.2). Catalysed by adenylosuccinate lyase: BOQ54_11975.
10) 1-(5'-Phosphoribosyl)-5-amino-4-imidazolecarboxamide <=> 1-(5'-Phosphoribosyl)-5-formamido-4-imidazolecarboxamide. 10-Formyltetrahydrofolate + 1-(5'-Phosphoribosyl)-5-amino-4-imidazolecarboxamide <=> Tetrahydrofolate + 1-(5'-Phosphoribosyl)-5-formamido-4-imidazolecarboxamide (R04560, EC 2.1.2.3). Catalysed by phosphoribosylaminoimidazolecarboxamide formyltransferase / IMP cyclohydrolase: BOQ54_02105.
11) 1-(5'-Phosphoribosyl)-5-formamido-4-imidazolecarboxamide <=> IMP. IMP + H2O <=> 1-(5'-Phosphoribosyl)-5-formamido-4-imidazolecarboxamide (R01127, EC 3.5.4.10). Catalysed by phosphoribosylaminoimidazolecarboxamide formyltransferase / IMP cyclohydrolase: BOQ54_02105.

[Histidine biosynthesis, PRPP => histidine (module M00026, complete in this genome)]
1) 5-Phospho-alpha-D-ribose 1-diphosphate <=> 1-(5-Phospho-D-ribosyl)-ATP. 1-(5-Phospho-D-ribosyl)-ATP + Diphosphate <=> ATP + 5-Phospho-alpha-D-ribose 1-diphosphate (R01071, EC 2.4.2.17). Catalysed by ATP phosphoribosyltransferase: BOQ54_05485; ATP phosphoribosyltransferase regulatory subunit: BOQ54_05490.
2) 1-(5-Phospho-D-ribosyl)-ATP <=> Phosphoribosyl-AMP. 1-(5-Phospho-D-ribosyl)-ATP + H2O <=> Phosphoribosyl-AMP + Diphosphate (R04035, EC 3.6.1.31). Catalysed by phosphoribosyl-ATP pyrophosphohydrolase: BOQ54_00845.
3) Phosphoribosyl-AMP <=> 5-(5-Phospho-D-ribosylaminoformimino)-1-(5-phosphoribosyl)-imidazole-4-carboxamide. Phosphoribosyl-AMP + H2O <=> 5-(5-Phospho-D-ribosylaminoformimino)-1-(5-phosphoribosyl)-imidazole-4-carboxamide (R04037, EC 3.5.4.19). Catalysed by phosphoribosyl-AMP cyclohydrolase: BOQ54_11650.
4) 5-(5-Phospho-D-ribosylaminoformimino)-1-(5-phosphoribosyl)-imidazole-4-carboxamide <=> N-(5'-Phospho-D-1'-ribulosylformimino)-5-amino-1-(5''-phospho-D-ribosyl)-4-imidazolecarboxamide (R04640, EC 5.3.1.16). Catalysed by phosphoribosylformimino-5-aminoimidazole carboxamide ribotide isomerase: BOQ54_00855.
5) N-(5'-Phospho-D-1'-ribulosylformimino)-5-amino-1-(5''-phospho-D-ribosyl)-4-imidazolecarboxamide <=> D-erythro-1-(Imidazol-4-yl)glycerol 3-phosphate. N-(5'-Phospho-D-1'-ribulosylformimino)-5-amino-1-(5''-phospho-D-ribosyl)-4-imidazolecarboxamide + L-Glutamine <=> D-erythro-1-(Imidazol-4-yl)glycerol 3-phosphate + 1-(5'-Phosphoribosyl)-5-amino-4-imidazolecarboxamide + L-Glutamate (R04558, EC 4.3.2.10). Catalysed by imidazole glycerol-phosphate synthase subunit HisF: BOQ54_00850; imidazole glycerol-phosphate synthase subunit HisH: BOQ54_00860.
6) D-erythro-1-(Imidazol-4-yl)glycerol 3-phosphate <=> 3-(Imidazol-4-yl)-2-oxopropyl phosphate. D-erythro-1-(Imidazol-4-yl)glycerol 3-phosphate <=> 3-(Imidazol-4-yl)-2-oxopropyl phosphate + H2O (R03457, EC 4.2.1.19). Catalysed by imidazoleglycerol-phosphate dehydratase: BOQ54_00870.
7) 3-(Imidazol-4-yl)-2-oxopropyl phosphate <=> L-Histidinol phosphate. L-Histidinol phosphate + 2-Oxoglutarate <=> 3-(Imidazol-4-yl)-2-oxopropyl phosphate + L-Glutamate (R03243, EC 2.6.1.9). Catalysed by histidinol-phosphate aminotransferase: BOQ54_02840.
8) L-Histidinol phosphate <=> L-Histidinol. L-Histidinol phosphate + H2O <=> L-Histidinol + Orthophosphate (R03013, EC 3.1.3.15). Catalysed by histidinol-phosphatase: BOQ54_14080.
9) L-Histidinol <=> L-Histidinal. L-Histidinol + NAD+ <=> L-Histidinal + NADH + H+ (R03012, EC 1.1.1.23). Catalysed by histidinol dehydrogenase: BOQ54_03765.
10) L-Histidinal <=> L-Histidine. L-Histidinal + H2O + NAD+ <=> L-Histidine + NADH + H+ (R01163, EC 1.1.1.23). Catalysed by histidinol dehydrogenase: BOQ54_03765.

[Lysine biosynthesis, succinyl-DAP pathway, aspartate => lysine (module M00016, complete in this genome)]
1) L-Aspartate <=> 4-Phospho-L-aspartate. ATP + L-Aspartate <=> ADP + 4-Phospho-L-aspartate (R00480, EC 2.7.2.4). Catalysed by aspartate kinase: BOQ54_02735.
2) 4-Phospho-L-aspartate <=> L-Aspartate 4-semialdehyde. L-Aspartate 4-semialdehyde + Orthophosphate + NADP+ <=> 4-Phospho-L-aspartate + NADPH + H+ (R02291, EC 1.2.1.11). Catalysed by aspartate-semialdehyde dehydrogenase: BOQ54_02880.
3) L-Aspartate 4-semialdehyde <=> (2S,4S)-4-Hydroxy-2,3,4,5-tetrahydrodipicolinate. L-Aspartate 4-semialdehyde + Pyruvate <=> (2S,4S)-4-Hydroxy-2,3,4,5-tetrahydrodipicolinate + H2O (R10147, EC 4.3.3.7). Catalysed by 4-hydroxy-tetrahydrodipicolinate synthase: BOQ54_00695, BOQ54_01725, BOQ54_03540, BOQ54_07500, BOQ54_17750, BOQ54_18255.
4) (2S,4S)-4-Hydroxy-2,3,4,5-tetrahydrodipicolinate <=> 2,3,4,5-Tetrahydrodipicolinate. 2,3,4,5-Tetrahydrodipicolinate + NAD+ + H2O <=> (2S,4S)-4-Hydroxy-2,3,4,5-tetrahydrodipicolinate + NADH + H+ (R04198, EC 1.17.1.8). Catalysed by 4-hydroxy-tetrahydrodipicolinate reductase: BOQ54_13150, BOQ54_16715. Alternatively: 2,3,4,5-Tetrahydrodipicolinate + NADP+ + H2O <=> (2S,4S)-4-Hydroxy-2,3,4,5-tetrahydrodipicolinate + NADPH + H+ (R04199, EC 1.17.1.8). Catalysed by 4-hydroxy-tetrahydrodipicolinate reductase: BOQ54_13150, BOQ54_16715.
5) 2,3,4,5-Tetrahydrodipicolinate <=> N-Succinyl-2-L-amino-6-oxoheptanedioate. Succinyl-CoA + 2,3,4,5-Tetrahydrodipicolinate + H2O <=> CoA + N-Succinyl-2-L-amino-6-oxoheptanedioate (R04365, EC 2.3.1.117). Catalysed by 2,3,4,5-tetrahydropyridine-2,6-dicarboxylate N-succinyltransferase: BOQ54_16000.
6) N-Succinyl-2-L-amino-6-oxoheptanedioate <=> N-Succinyl-LL-2,6-diaminoheptanedioate. N-Succinyl-LL-2,6-diaminoheptanedioate + 2-Oxoglutarate <=> N-Succinyl-2-L-amino-6-oxoheptanedioate + L-Glutamate (R04475, EC 2.6.1.17). Catalysed by acetylornithine/N-succinyldiaminopimelate aminotransferase: BOQ54_02405; N-succinyldiaminopimelate aminotransferase: BOQ54_14390.
7) N-Succinyl-LL-2,6-diaminoheptanedioate <=> LL-2,6-Diaminoheptanedioate. N-Succinyl-LL-2,6-diaminoheptanedioate + H2O <=> Succinate + LL-2,6-Diaminoheptanedioate (R02734, EC 3.5.1.18). Catalysed by succinyl-diaminopimelate desuccinylase: BOQ54_11005, BOQ54_16005.
8) LL-2,6-Diaminoheptanedioate <=> meso-2,6-Diaminoheptanedioate (R02735, EC 5.1.1.7). Catalysed by diaminopimelate epimerase: BOQ54_03910.
9) meso-2,6-Diaminoheptanedioate <=> L-Lysine. meso-2,6-Diaminoheptanedioate <=> L-Lysine + CO2 (R00451, EC 4.1.1.20). Catalysed by diaminopimelate decarboxylase: BOQ54_04335.

[Methionine biosynthesis, aspartate => homoserine => methionine (module M00017, complete in this genome)]
1) L-Aspartate <=> 4-Phospho-L-aspartate. Reaction R00480 (BOQ54_02735), as in step 1 of module M00016.
2) 4-Phospho-L-aspartate <=> L-Aspartate 4-semialdehyde. Reaction R02291 (BOQ54_02880), as in step 2 of module M00016.
3) L-Aspartate 4-semialdehyde <=> L-Homoserine. L-Homoserine + NAD+ <=> L-Aspartate 4-semialdehyde + NADH + H+ (R01773, EC 1.1.1.3). Catalysed by homoserine dehydrogenase: BOQ54_11195. Alternatively: L-Homoserine + NADP+ <=> L-Aspartate 4-semialdehyde + NADPH + H+ (R01775, EC 1.1.1.3). Catalysed by homoserine dehydrogenase: BOQ54_11195.
4) L-Homoserine <=> O-Succinyl-L-homoserine. Succinyl-CoA + L-Homoserine <=> CoA + O-Succinyl-L-homoserine (R01777, EC 2.3.1.46). Catalysed by homoserine O-acetyltransferase/O-succinyltransferase: BOQ54_02850.
5) O-Succinyl-L-homoserine <=> L-Cystathionine. O-Succinyl-L-homoserine + L-Cysteine <=> L-Cystathionine + Succinate (R03260, EC 2.5.1.48). Catalysed by cystathionine gamma-synthase: BOQ54_02785.
6) From the product of step 3: L-Homoserine <=> O-Phospho-L-homoserine. ATP + L-Homoserine <=> ADP + O-Phospho-L-homoserine (R01771, EC 2.7.1.39). Catalysed by homoserine kinase type II: BOQ54_05635.
7) O-Phospho-L-homoserine <=> L-Cystathionine. Reaction R13363. No gene is listed for this step.
8) L-Cystathionine <=> L-Homocysteine. L-Cystathionine + H2O <=> L-Homocysteine + Ammonia + Pyruvate (R01286, EC 4.4.1.13). Catalysed by cysteine-S-conjugate beta-lyase: BOQ54_11085.
9) L-Homocysteine <=> L-Methionine. 5-Methyltetrahydrofolate + L-Homocysteine <=> Tetrahydrofolate + L-Methionine (R00946, EC 2.1.1.13). Catalysed by 5-methyltetrahydrofolate--homocysteine methyltransferase: BOQ54_12745.

[Gluconeogenesis, oxaloacetate => fructose-6P (module M00003, complete in this genome)]
1) Oxaloacetate <=> Phosphoenolpyruvate. ATP + Oxaloacetate <=> ADP + Phosphoenolpyruvate + CO2 (R00341, EC 4.1.1.49). Catalysed by phosphoenolpyruvate carboxykinase (ATP): BOQ54_01045.
2) Phosphoenolpyruvate <=> 2-Phospho-D-glycerate. 2-Phospho-D-glycerate <=> Phosphoenolpyruvate + H2O (R00658, EC 4.2.1.11). Catalysed by enolase 1/2/3: BOQ54_09375.
3) 2-Phospho-D-glycerate <=> 3-Phospho-D-glycerate (R01518, EC 5.4.2.11). Catalysed by 2,3-bisphosphoglycerate-dependent phosphoglycerate mutase: BOQ54_16720.
4) 3-Phospho-D-glycerate <=> 3-Phospho-D-glyceroyl phosphate. ATP + 3-Phospho-D-glycerate <=> ADP + 3-Phospho-D-glyceroyl phosphate (R01512, EC 2.7.2.3). Catalysed by phosphoglycerate kinase: BOQ54_13845.
5) 3-Phospho-D-glyceroyl phosphate <=> D-Glyceraldehyde 3-phosphate. D-Glyceraldehyde 3-phosphate + Orthophosphate + NAD+ <=> 3-Phospho-D-glyceroyl phosphate + NADH + H+ (R01061, EC 1.2.1.12). Catalysed by glyceraldehyde 3-phosphate dehydrogenase (phosphorylating): BOQ54_13835.
6) D-Glyceraldehyde 3-phosphate <=> Glycerone phosphate (R01015, EC 5.3.1.1). Catalysed by triosephosphate isomerase (TIM): BOQ54_09325.
7) Glycerone phosphate + D-Glyceraldehyde 3-phosphate <=> D-Fructose 1,6-bisphosphate. D-Fructose 1,6-bisphosphate <=> Glycerone phosphate + D-Glyceraldehyde 3-phosphate (R01068, EC 4.1.2.13). Catalysed by fructose-bisphosphate aldolase, class II: BOQ54_13850.
8) D-Fructose 1,6-bisphosphate <=> D-Fructose 6-phosphate. D-Fructose 1,6-bisphosphate + H2O <=> D-Fructose 6-phosphate + Orthophosphate (R00762, EC 3.1.3.11). Catalysed by fructose-1,6-bisphosphatase II / sedoheptulose-1,7-bisphosphatase: BOQ54_11190.

[UDP-MurNAc biosynthesis, Fru-6P => UDP-MurNAc (module M00995, complete in this genome)]
1) D-Fructose 6-phosphate <=> D-Glucosamine 6-phosphate. L-Glutamine + D-Fructose 6-phosphate <=> L-Glutamate + D-Glucosamine 6-phosphate (R00768, EC 2.6.1.16). Catalysed by glutamine---fructose-6-phosphate transaminase (isomerizing): BOQ54_09780, BOQ54_16890.
2) D-Glucosamine 6-phosphate <=> alpha-D-Glucosamine 1-phosphate. alpha-D-Glucosamine 1-phosphate <=> D-Glucosamine 6-phosphate (R02060, EC 5.4.2.10). Catalysed by phosphoglucosamine mutase: BOQ54_13615.
3) alpha-D-Glucosamine 1-phosphate <=> N-Acetyl-alpha-D-glucosamine 1-phosphate. Acetyl-CoA + alpha-D-Glucosamine 1-phosphate <=> CoA + N-Acetyl-alpha-D-glucosamine 1-phosphate (R05332, EC 2.3.1.157). Catalysed by bifunctional UDP-N-acetylglucosamine pyrophosphorylase / glucosamine-1-phosphate N-acetyltransferase: BOQ54_09775.
4) N-Acetyl-alpha-D-glucosamine 1-phosphate <=> UDP-N-acetyl-alpha-D-glucosamine. UTP + N-Acetyl-alpha-D-glucosamine 1-phosphate <=> Diphosphate + UDP-N-acetyl-alpha-D-glucosamine (R00416, EC 2.7.7.23). Catalysed by bifunctional UDP-N-acetylglucosamine pyrophosphorylase / glucosamine-1-phosphate N-acetyltransferase: BOQ54_09775.
5) UDP-N-acetyl-alpha-D-glucosamine <=> UDP-N-acetyl-3-(1-carboxyvinyl)-D-glucosamine. Phosphoenolpyruvate + UDP-N-acetyl-alpha-D-glucosamine <=> UDP-N-acetyl-3-(1-carboxyvinyl)-D-glucosamine + Orthophosphate (R00660, EC 2.5.1.7). Catalysed by UDP-N-acetylglucosamine 1-carboxyvinyltransferase: BOQ54_03750.
